blankName (bioengtaltech/eciYali5-GEM): Sulfur metabolism
Organism: Yarrowia lipolytica CLIB122
7 reactions and 8 genes.

1. sulfate adenylyltransferase (1025)
   H+_p+1 + ATP + sulphate + 0.728985 prot_Q6CFD2 -> diphosphate + 5'-adenylyl sulfate  (cytoplasm)
   Genes: YALI0B08184g

2. adenylyl-sulfate kinase (154)
   ATP + 5'-adenylyl sulfate + 0.0722138 prot_Q6C7J1 -> H+_p+1 + ADP + 3'-phospho-5'-adenylyl sulfate  (cytoplasm)
   Genes: YALI0E00418g

3. sulfate adenylyltransferase (ADP) (1026)
   H+_p+1 + ADP + sulphate + 0.106713 prot_Q6BZW6 -> 5'-adenylyl sulfate + phosphate  (cytoplasm)
   Genes: YALI0F30349g

4. sulfite reductase (NADPH2) (1027)
   5 H+_p+1 + 3 NADPH + sulphite + 0.0668697 prot_Q6C5P4 + 0.0932128 prot_Q6C9H5 -> 3 H2O + 3 NADP(+) + hydrogen sulfide  (cytoplasm)
   Genes: YALI0D11176g and YALI0E16368g

5. phosphoadenylyl-sulfate reductase (thioredoxin) (883)
   3'-phospho-5'-adenylyl sulfate + TRX1 + 0.124282 prot_Q6C399 + 0.317788 prot_Q6CFD3 -> 2 H+_p+1 + TRX1-disulphide + adenosine 3',5'-bismonophosphate + sulphite  (cytoplasm)
   Genes: YALI0F01496g and YALI0B08140g

6. 3',5'-bisphosphate nucleotidase (32)
   H2O + adenosine 3',5'-bismonophosphate + 0.259047 prot_Q6C055 -> phosphate + AMP  (cytoplasm)
   Genes: YALI0F27665g

7. 3'-Phospho-5'-adenylyl sulfate 3'-phosphohydrolase (R00508)
   3'-phospho-5'-adenylyl sulfate + H2O + 0.295579 prot_Q6C055 -> 5'-adenylyl sulfate + phosphate  (cytoplasm)
   Genes: YALI0F27665g